SRR9274939.asm1 (Gibbons-Lab/2021_microbiome_course_data): Pentose phosphate pathway
Organism: an organism or community that the file does not name
14 reactions and 12 genes.
The model file names no subsystems; reactions are grouped by the subsystem or pathway that their identifiers have in BiGG, VMH, KEGG or MetaCyc, so a group may be only a fragment of its pathway.

- Sedoheptulose 1,7-bisphosphate <=> Dihydroxyacetone phosphate + D-Erythrose 4-phosphate in the cytosol. Sedoheptulose 1,7-bisphosphate D-glyceraldehyde-3-phosphate-lyase (EC 4.1.2.13), encoded by k141_2_75.
- Glyceraldehyde 3-phosphate + Sedoheptulose 7-phosphate <=> D-Erythrose 4-phosphate + D-Fructose 6-phosphate in the cytosol. Transaldolase (EC 2.2.1.2), encoded by k141_58_48.
- D-Erythrose 4-phosphate + D-Xylulose 5-phosphate <=> D-Fructose 6-phosphate + Glyceraldehyde 3-phosphate in the cytosol. Transketolase (EC 2.2.1.1), encoded by k141_58_47.
- Alpha-D-Ribose 5-phosphate + D-Xylulose 5-phosphate <=> Glyceraldehyde 3-phosphate + Sedoheptulose 7-phosphate in the cytosol. Transketolase (EC 2.2.1.1), encoded by k141_58_47.
- D-Glucose 6-phosphate + NADP+ <=> 6-phospho-D-glucono-1,5-lactone + H+ + NADPH in the cytosol. Glucose 6-phosphate dehydrogenase (EC 1.1.1.363, 1.1.1.49), encoded by k141_25_99.
- 6-phospho-D-glucono-1,5-lactone + H2O => 6-Phospho-D-gluconate + H+ in the cytosol. 6-phosphogluconolactonase (EC 3.1.1.31), encoded by k141_25_101 or k141_25_99 or k141_60_158.
- 6-Phospho-D-gluconate => 2-Dehydro-3-deoxy-D-gluconate 6-phosphate + H2O in the cytosol. 6-phosphogluconate dehydratase (EC 4.2.1.12), encoded by k141_26_76.
- 2-Dehydro-3-deoxy-D-gluconate 6-phosphate => Glyceraldehyde 3-phosphate + Pyruvate in the cytosol. 2-dehydro-3-deoxy-phosphogluconate aldolase (EC 4.1.2.14, 4.1.2.55), no gene assigned.
- 6-Phospho-D-gluconate + NADP+ => CO2 + NADPH + D-Ribulose 5-phosphate in the cytosol. Phosphogluconate dehydrogenase (EC 1.1.1.351, 1.1.1.44), encoded by k141_25_102.
- D-Ribulose 5-phosphate <=> D-Xylulose 5-phosphate in the cytosol. Ribulose 5-phosphate 3-epimerase (EC 5.1.3.1), encoded by k141_36_12.
- Phosphate + D-Xylulose 5-phosphate => Acetyl phosphate + Glyceraldehyde 3-phosphate + H2O in the cytosol. Phosphoketolase (xylulose-5-phosphate utilizing), encoded by k141_1_21.
- Alpha-D-Ribose 5-phosphate <=> D-Ribulose 5-phosphate in the cytosol. Ribose-5-phosphate isomerase (EC 5.3.1.6), encoded by k141_27_103.
- D-Glucose 6-phosphate <=> Beta D glucose 6 phosphate in the cytosol. Glucose 6 phosphate isomerase (EC 5.1.3.15, 5.3.1.9), encoded by k141_30_28.
- Beta D glucose 6 phosphate + NADP+ => 6-phospho-D-glucono-1,5-lactone + H+ + NADPH in the cytosol. Beta-D-Glucose-6-phosphate NADP+ 1-oxoreductase (EC 1.1.1.363, 1.1.1.49), encoded by k141_25_99.